One subsystem of Latilactobacillus_curvatus_ELA214062__testmultiplegenomes.RAST.fbamodel (TheMEMOLab/SalmonMicrobialGenomeAtlas_SMGA), a genome-scale metabolic model of Latilactobacillus curvatus: 10 reactions and 10 genes.
The model file names no subsystems; reactions are grouped by the subsystem or pathway that their identifiers have in BiGG, VMH, KEGG or MetaCyc, so a group may be only a fragment of its pathway.

1. Carbon dioxide ammonia ligase ADP forming carbamate phosphorylating, EC 6.3.4.16, 6.3.4.16-
   H2O + 2 ATP + CO2 + NH3 => 2 ADP + Phosphate + 3 H+ + Carbamoylphosphate  (cytosol_0)
   Genes: Latilactobacillus_curvatus_ELA214062__testmultiplegenomes.RAST.CDS.1794

2. L-aspartate:L-glutamine amido-ligase (AMP-forming), EC 6.3.5.4
   H2O + ATP + L-Aspartate + L-Glutamine => PPi + AMP + L-Glutamate + 2 H+ + L-Asparagine  (cytosol_0)
   Genes: Latilactobacillus_curvatus_ELA214062__testmultiplegenomes.RAST.CDS.446

3. L glutamine D fructose 6 phosphate isomerase deaminating, EC 2.6.1.16
   L-Glutamine + D-fructose-6-phosphate <=> L-Glutamate + D-Glucosamine phosphate  (cytosol_0)
   Genes: Latilactobacillus_curvatus_ELA214062__testmultiplegenomes.RAST.CDS.1099

4. L-Glutamate:ammonia ligase (ADP-forming), EC 6.3.1.2
   ATP + NH3 + L-Glutamate => ADP + Phosphate + L-Glutamine + H+  (cytosol_0)
   Genes: Latilactobacillus_curvatus_ELA214062__testmultiplegenomes.RAST.CDS.1243

5. L-Glutamine amidohydrolase, EC 3.5.1.2, 3.5.1.38, 6.3.5.4
   H2O + L-Glutamine => NH3 + L-Glutamate  (cytosol_0)
   Genes: Latilactobacillus_curvatus_ELA214062__testmultiplegenomes.RAST.CDS.507 or Latilactobacillus_curvatus_ELA214062__testmultiplegenomes.RAST.CDS.506

6. L-Aspartate:2-oxoglutarate aminotransferase, EC 2.6.1.1
   2-Oxoglutarate + L-Aspartate <=> L-Glutamate + Oxaloacetate  (cytosol_0)
   Genes: Latilactobacillus_curvatus_ELA214062__testmultiplegenomes.RAST.CDS.1103

7. L-glutamate:NAD+ oxidoreductase (transaminating), EC 1.4.1.14
   NAD + 2 L-Glutamate => NADH + L-Glutamine + H+ + 2-Oxoglutarate  (cytosol_0)
   Genes: unknown gene

8. L-Asparagine amidohydrolase, EC 3.5.1.1, 3.5.1.38
   H2O + L-Asparagine => NH3 + L-Aspartate  (cytosol_0)
   Genes: Latilactobacillus_curvatus_ELA214062__testmultiplegenomes.RAST.CDS.639

9. aspartate racemase, EC 5.1.1.13
   L-Aspartate <=> D-Aspartate  (cytosol_0)
   Genes: Latilactobacillus_curvatus_ELA214062__testmultiplegenomes.RAST.CDS.272

10. L aspartate 4 carboxy lyase L alanine forming, EC 4.1.1.12
   L-Aspartate + H+ => CO2 + L-Alanine  (cytosol_0)
   Genes: Latilactobacillus_curvatus_ELA214062__testmultiplegenomes.RAST.CDS.270

Genes: Latilactobacillus_curvatus_ELA214062__testmultiplegenomes.RAST.CDS.446, Latilactobacillus_curvatus_ELA214062__testmultiplegenomes.RAST.CDS.1099, Latilactobacillus_curvatus_ELA214062__testmultiplegenomes.RAST.CDS.272, Latilactobacillus_curvatus_ELA214062__testmultiplegenomes.RAST.CDS.1243, Latilactobacillus_curvatus_ELA214062__testmultiplegenomes.RAST.CDS.1794, Latilactobacillus_curvatus_ELA214062__testmultiplegenomes.RAST.CDS.507, Latilactobacillus_curvatus_ELA214062__testmultiplegenomes.RAST.CDS.506, Latilactobacillus_curvatus_ELA214062__testmultiplegenomes.RAST.CDS.1103, Latilactobacillus_curvatus_ELA214062__testmultiplegenomes.RAST.CDS.270, Latilactobacillus_curvatus_ELA214062__testmultiplegenomes.RAST.CDS.639

Subsystem: Alanine, aspartate and glutamate metabolism